One subsystem of cmtKEGGModel (sysbiomics/Cordyceps_militaris-GEM), a genome-scale metabolic model of an organism or community that the file does not name: 18 reactions and 25 genes.

reaction | equation | compartment | EC | gene rule | PMID
1-(5-phospho-D-ribosyl)-ATP:diphosphate phospho-alpha-D-ribosyl-transferase | Diphosphate + 1-(5-Phospho-D-ribosyl)-ATP <=> ATP + 5-Phospho-alpha-D-ribose 1-diphosphate | system | 2.4.2.17 | CCM_06676 | -
S-adenosyl-L-methionine:carnosine N-methyltransferase | S-Adenosyl-L-methionine + Carnosine => S-Adenosyl-L-homocysteine + beta-Alanyl-N(pi)-methyl-L-histidine | system | 2.1.1.22 | (CCM_05641) or (CCM_08297) | -
L-histidinol-phosphate phosphohydrolase | H2O + L-Histidinol phosphate <=> Orthophosphate + L-Histidinol | system | 3.1.3.15 | CCM_07335 | -
L-Histidinol:NAD+ oxidoreductase | NAD+ + L-Histidinol <=> NADH + H+ + L-Histidinal | system | 1.1.1.23 | CCM_05425 | -
L-histidinal:NAD+ oxidoreductase | H2O + NAD+ + L-Histidinal <=> NADH + H+ + L-Histidine | system | 1.1.1.23 | CCM_05425 | -
S-adenosyl-L-methionine:L-histidine Nalpha-methyltransferase | 3 S-Adenosyl-L-methionine + H+ + L-Histidine => 3 S-Adenosyl-L-homocysteine + Hercynine | system | 2.1.1.44 | (CCM_04506) or (CCM_04972) or (CCM_07351) | -
hercynine,L-cysteine:oxygen [S-(hercyn-2-yl)-L-cysteine S-oxide-forming] | Oxygen + L-Cysteine + Hercynine <=> H2O + S-(Hercyn-2-yl)-L-cysteine S-oxide | system | 1.14.99.51 | (CCM_04506) or (CCM_04972) or (CCM_07351) | -
Nalpha-(beta-alanyl)-L-histidine hydrolase | H2O + Carnosine <=> beta-Alanine + L-Histidine | system | 3.4.13.18, 3.4.13.20 | CCM_02882 | -
L-histidine carboxy-lyase (histamine-forming) | L-Histidine <=> CO2 + Histamine | system | 4.1.1.22, 4.1.1.28 | CCM_04742 | -
5-Amino-2-oxopentanoate:2-oxoglutarate aminotransferase | 2-Oxoglutarate + L-Histidinol phosphate <=> L-Glutamate + 3-(Imidazol-4-yl)-2-oxopropyl phosphate | system | 2.6.1.9 | CCM_04239 | -
Imidazole-glycerol-3-phosphate synthase | L-Glutamine + N-(5'-Phospho-D-1'-ribulosylformimino)-5-amino-1-(5''-phospho-D-ribosyl)-4-imidazolecarboxamide <=> L-Glutamate + D-erythro-1-(Imidazol-4-yl)glycerol 3-phosphate + 1-(5'-Phosphoribosyl)-5-amino-4-imidazolecarboxamide | system | 2.4.2.-, 4.1.3.- | CCM_04678 | -
D-erythro-1-(Imidazol-4-yl)glycerol 3-phosphate hydro-lyase | D-erythro-1-(Imidazol-4-yl)glycerol 3-phosphate <=> H2O + 3-(Imidazol-4-yl)-2-oxopropyl phosphate | system | 4.2.1.19 | CCM_03120 | -
Phosphoribosyl-ATP pyrophosphohydrolase | H2O + 1-(5-Phospho-D-ribosyl)-ATP <=> Diphosphate + Phosphoribosyl-AMP | system | 3.6.1.31 | CCM_05425 | -
1-(5-phospho-D-ribosyl)-AMP 1,6-hydrolase | H2O + Phosphoribosyl-AMP <=> 5-(5-Phospho-D-ribosylaminoformimino)-1-(5-phosphoribosyl)-imidazole-4-carboxamide | system | 3.5.4.19 | CCM_05425 | -
N-(5'-phospho-D-ribosylformimino)-5-amino-1- (5''-phospho-D-ribosyl)-4-imidazolecarboxamide ketol-isomerase; | 5-(5-Phospho-D-ribosylaminoformimino)-1-(5-phosphoribosyl)-imidazole-4-carboxamide <=> N-(5'-Phospho-D-1'-ribulosylformimino)-5-amino-1-(5''-phospho-D-ribosyl)-4-imidazolecarboxamide | system | 5.3.1.16 | CCM_01437 | -
Imidazole acetaldehyde:NAD+ oxidoreductase | H2O + NAD+ + Imidazole-4-acetaldehyde => NADH + H+ + Imidazole-4-acetate | system | 1.2.1.3 | (CCM_03300) or (CCM_05126) or (CCM_05384) or (CCM_05450) or (CCM_07151) or (CCM_07713) or (CCM_08195) or (CCM_08475) | -
N-methylhistamine:oxygen oxidoreductase (deaminating) | H2O + Oxygen + N-Methylhistamine => Ammonia + Hydrogen peroxide + Methylimidazole acetaldehyde | system | 1.4.3.22, 1.4.3.4 | (CCM_00142) or (CCM_01805) | -
3-Methylimidazole acetaldehyde:NAD+ oxidoreductase | H2O + NAD+ + Methylimidazole acetaldehyde => NADH + H+ + Methylimidazoleacetic acid | system | 1.2.1.5 | (CCM_02203) or (CCM_05384) or (CCM_05450) or (CCM_08195) | -

Subsystem: Histidine metabolism